Lipoic acid metabolism in Clostridium botulinum Ba4 str. 657
Subsystem of 515621.3 (emmamglass/PATHGENN), a genome-scale metabolic model of Clostridium botulinum Ba4 str. 657. It holds 3 reactions and 3 genes.
The model file names no subsystems; reactions are grouped by the subsystem or pathway that their identifiers have in BiGG, VMH, KEGG or MetaCyc, so a group may be only a fragment of its pathway.
Identifiers like cbi:CLJ_B1744 are KEGG genes, often of other species, which seem to stand in for this genome's matching genes.

1. ATP:lipoate adenylyltransferase (rxn15699_c), EC 2.7.7.63
   ATP + (R)-Lipoic acid -> PPi + Lipoyl-AMP  (cytosol)
   Genes: cbi:CLJ_B1744 or cbi:CLJ_B0773

2. rxn07585 (rxn07585_c), EC 2.7.7.63
   Lipoyl-AMP + Apoprotein <-> Protein N6-(lipoyl)lysine + AMP + 2 H+  (cytosol)
   Genes: cbi:CLJ_B1744 or cbi:CLJ_B0773

3. octanoyl-[acp]:protein N6-octanoyltransferase (rxn07580_c), EC 2.3.1.181
   Apoprotein + Octanoyl-ACP <-> Protein N6-(octanoyl)lysine + H+ + ACP  (cytosol)
   Genes: bdo:EL88_08185